A KEGG organism pathway
Organism: Polynucleobacter sp. TUM22923 (Prokaryotes > Bacteria > Betaproteobacteria > Polynucleobacter)
Projected from a reference pathway through KEGG orthologs, so not all of it need apply to this organism.
Only part of this genome's gene assignments is listed here.

[Genes]
  folA (TUM22923_12540): dihydrofolate reductase [K00287; EC 1.5.1.3]
  metH1 (TUM22923_17200): 5-methyltetrahydrofolate--homocysteine methyltransferase [K00548; EC 2.1.1.13]
  metH2 (TUM22923_17210): 5-methyltetrahydrofolate--homocysteine methyltransferase [K00548; EC 2.1.1.13]
  thyA (TUM22923_12530): thymidylate synthase [K00560; EC 2.1.1.45]
  glyA1 (TUM22923_02840): glycine hydroxymethyltransferase [K00600; EC 2.1.2.1]

Name of this pathway: Folate transport and metabolism - Polynucleobacter sp. TUM22923
KEGG pathway polt04981
Class: Organismal Systems > Digestive system
